Pathway: Vancomycin resistance - Enterobacter sp. HK169
KEGG pathway enhk01502
Organism: Enterobacter sp. HK169 (Prokaryotes > Bacteria > Enterobacteria > Enterobacter)
Genes are placed on KEGG's reference pathway by orthology. The organism may not use every step.
Only part of this genome's gene assignments is listed here.
Class: Human Diseases > Drug resistance: antimicrobial

Vancomycin (VCM) is a glycopeptide antibiotic agent that inhibits the synthesis of peptidolgycan in the production of bacterial cell walls. It is active in most Gram-positive bacteria and acts by binding to the D-Ala-D-Ala C-terminus of pentapeptide, thus blocking the addition of subunits to the peptidoglycan backbone. The resistance to VCM was first described among enterococci in the late 1980s in Europe. Subsequently, vancomycin-resistant enteococci (VRE) have been observed in many countries. The genes encoding resistance are carried on plasmids that can tranfer themselves from cell to cell and on tranponsons that can jump from plamids to the chromosome. Up to now, at least six resistance operon types are characterized, namely VanA, VanB, VanC, VanD, VanE and VanG. The VanA and VanB operons are detected on plasmids or in the chromosome, whereas the rest are found in the chromosome. In addition, Streptomyces, which is non-pathogenic, non-glycopeptide-producing actinomycete, also shows high-level resistance to VCM. In Streptomyces, novel genes (vanK and vanJ) are characterized with no counterparts found in the resistance clusters of pathogenic bacteria. The expression of vancomycin resistance pathway is induced by the VanS-VanR two component system, and D-Ala-D-Lac or D-Ala-D-Ser dipsipeptides are formed in place of D-Ala-D-Ala dipeptide. Thus, VCM cannot bind to pentadepsipeptide[D-Lac] or pentadepsipeptide[D-Ser]. The D-Ala-D-Lac variation shows high levels of resistance to VCM, especially in VanA type, wheras the D-Ala-D-Ser variation shows low levels of resistance. The modified pepidoglycan can interact with cross-linking enzymes (PBPs), thus cell wall is successfully formed.

## Genes
mraY (EnteroDNA1_03489): phospho-N-acetylmuramoyl-pentapeptide-transferase [K01000; EC 2.7.8.13]
murF (EnteroDNA1_03488): UDP-N-acetylmuramoyl-tripeptide--D-alanyl-D-alanine ligase [K01929; EC 6.3.2.10]
murG (EnteroDNA1_03492): UDP-N-acetylglucosamine--N-acetylmuramyl-(pentapeptide) pyrophosphoryl-undecaprenol N-acetylglucosamine transferase [K02563; EC 2.4.1.227]
ddpX (EnteroDNA1_00693): zinc D-Ala-D-Ala dipeptidase [K08641; EC 3.4.13.22]
